One subsystem of Arnold2014_WT_cold_Loopless_tpt2 (HAHerrmann/FluxSamplingCol0Fum2), a genome-scale metabolic model of Arabidopsis thaliana: 4 reactions and 8 genes.

reaction | equation | compartment | EC | gene rule | PMID
Mal dehydrogenase | Malate + NAD+ <-> Oxaloacetate + H+, proton + NADH | mitochondrion | 1.1.1.37 | mMDH1 [AT1G53240] or MDH [AT3G47520] or mMDH2 [AT3G15020] | -
Cit synthase | Oxaloacetate + H2O, water + Acetyl-Coenzyme A -> CoA + H+, proton + Citrate | mitochondrion | 2.3.3.1 | ATCS [AT2G44350] or CSY5 [AT3G60100] | - Closed in the default model.
Aconitase dehydration | Citrate -> H2O, water + cis-Aconitate | mitochondrion | 4.2.1.3 | ACO1 [AT4G35830] or ACO3 [AT2G05710] or ACO2 [AT4G26970] | - Closed in the default model.
Aconitase hydration | H2O, water + cis-Aconitate -> Isocitrate | mitochondrion | 4.2.1.3 | ACO1 [AT4G35830] or ACO3 [AT2G05710] or ACO2 [AT4G26970] | - Closed in the default model.

Genes: ATCS, CSY5, ACO1, ACO3, ACO2, mMDH1, MDH, mMDH2

Subsystem: tricarboxylic acid cycle, glyoxylate cycle